# Pentose phosphate pathway - Serratia sp. JSRIV001
KEGG pathway serv00030
Organism: Serratia sp. JSRIV001 (Prokaryotes > Bacteria > Enterobacteria > Serratia)
Projected from a reference pathway through KEGG orthologs, so not all of it need apply to this organism.
Only part of this genome's gene assignments is listed here.
Class: Metabolism > Carbohydrate metabolism

## Pentose phosphate pathway, non-oxidative phase, fructose-6P => ribose-5P (module M00007, complete in this genome)
1. D-Fructose 6-phosphate + D-Glyceraldehyde 3-phosphate <=> D-Erythrose 4-phosphate + D-Xylulose 5-phosphate (R01067, EC 2.2.1.1). Catalysed by transketolase: tkt (KGP17_21790).
2. D-Erythrose 4-phosphate + D-Fructose 6-phosphate <=> Sedoheptulose 7-phosphate + D-Glyceraldehyde 3-phosphate. Sedoheptulose 7-phosphate + D-Glyceraldehyde 3-phosphate <=> D-Erythrose 4-phosphate + D-Fructose 6-phosphate (R08575, EC 2.2.1.2). Catalysed by transaldolase: tal (KGP17_03540), tal (KGP17_19325).
3. Sedoheptulose 7-phosphate + D-Glyceraldehyde 3-phosphate <=> D-Ribose 5-phosphate + D-Xylulose 5-phosphate (R01641, EC 2.2.1.1). Catalysed by transketolase: tkt.
4. D-Xylulose 5-phosphate <=> D-Ribulose 5-phosphate. Reaction R01529.
5. D-Ribulose 5-phosphate <=> D-Ribose 5-phosphate. D-Ribose 5-phosphate <=> D-Ribulose 5-phosphate (R01056, EC 5.3.1.6). Catalysed by ribose 5-phosphate isomerase A: rpiA (KGP17_21715).

## Entner-Doudoroff pathway, glucose-6P => glyceraldehyde-3P + pyruvate (module M00008, complete in this genome)
1. beta-D-Glucose 6-phosphate => D-Glucono-1,5-lactone 6-phosphate. beta-D-Glucose 6-phosphate + NADP+ <=> D-Glucono-1,5-lactone 6-phosphate + NADPH + H+ (R02736, EC 1.1.1.363, 1.1.1.49). Catalysed by glucose-6-phosphate 1-dehydrogenase: zwf (KGP17_14450).
2. D-Glucono-1,5-lactone 6-phosphate => 6-Phospho-D-gluconate. Reaction R02035.
3. 6-Phospho-D-gluconate => 2-Dehydro-3-deoxy-6-phospho-D-gluconate. 6-Phospho-D-gluconate <=> 2-Dehydro-3-deoxy-6-phospho-D-gluconate + H2O (R02036, EC 4.2.1.12). Catalysed by phosphogluconate dehydratase: edd (KGP17_24935).
4. 2-Dehydro-3-deoxy-6-phospho-D-gluconate <=> D-Glyceraldehyde 3-phosphate + Pyruvate. Reaction R05605.

## Pentose phosphate pathway (Pentose phosphate cycle) (module M00004, partly present)
1. beta-D-Glucose 6-phosphate => D-Glucono-1,5-lactone 6-phosphate. Reaction R02736 (zwf), as in step 1 of module M00008. Alternatively: beta-D-Glucose 6-phosphate + NAD+ <=> D-Glucono-1,5-lactone 6-phosphate + NADH + H+ (R10907, EC 1.1.1.363). Catalysed by glucose-6-phosphate 1-dehydrogenase: zwf.
2. D-Glucono-1,5-lactone 6-phosphate => 6-Phospho-D-gluconate. Reaction R02035.
3. 6-Phospho-D-gluconate => D-Ribulose 5-phosphate. 6-Phospho-D-gluconate + NADP+ <=> D-Ribulose 5-phosphate + CO2 + NADPH + H+ (R01528, EC 1.1.1.44). Catalysed by 6-phosphogluconate dehydrogenase: gndA (KGP17_09100). Alternatively: 6-Phospho-D-gluconate + NAD+ <=> D-Ribulose 5-phosphate + CO2 + NADH + H+ (R10221, EC 1.1.1.343). Catalysed by 6-phosphogluconate dehydrogenase: gndA.
4. D-Ribulose 5-phosphate <=> D-Xylulose 5-phosphate. Reaction R01529.
5. From the product of step 3: D-Ribulose 5-phosphate <=> D-Ribose 5-phosphate. Reaction R01056 (rpiA), as in step 5 of module M00007.
6. D-Ribose 5-phosphate + D-Xylulose 5-phosphate <=> Sedoheptulose 7-phosphate + D-Glyceraldehyde 3-phosphate. Reaction R01641 (tkt), as in step 3 of module M00007.
7. Sedoheptulose 7-phosphate + D-Glyceraldehyde 3-phosphate <=> D-Erythrose 4-phosphate + D-Fructose 6-phosphate. Reaction R08575 (tal), as in step 2 of module M00007.
8. D-Erythrose 4-phosphate + D-Xylulose 5-phosphate <=> D-Fructose 6-phosphate + D-Glyceraldehyde 3-phosphate. Reaction R01067 (tkt), as in step 1 of module M00007.
9. D-Fructose 6-phosphate <=> alpha-D-Glucose 6-phosphate. Reaction R13199.
10. alpha-D-Glucose 6-phosphate <=> beta-D-Glucose 6-phosphate. Reaction R02739.

## Further reactions
* D-Fructose 6-phosphate => D-Fructose 1,6-bisphosphate. ATP + D-Fructose 6-phosphate <=> ADP + D-Fructose 1,6-bisphosphate (R00756, EC 2.7.1.11). Catalysed by 6-phosphofructokinase 1: pfkA (KGP17_26420).
* D-Fructose 1,6-bisphosphate <=> D-Glyceraldehyde 3-phosphate. D-Fructose 1,6-bisphosphate <=> Glycerone phosphate + D-Glyceraldehyde 3-phosphate (R01068, EC 4.1.2.13). Catalysed by fructose-bisphosphate aldolase, class I: fbaB (KGP17_19715).
* D-Ribose 5-phosphate <=> 5-Phospho-alpha-D-ribose 1-diphosphate. ATP + D-Ribose 5-phosphate <=> AMP + 5-Phospho-alpha-D-ribose 1-diphosphate (R01049, EC 2.7.6.1). Catalysed by ribose-phosphate pyrophosphokinase: prs (KGP17_14765).
* D-Fructose 1,6-bisphosphate => D-Fructose 6-phosphate. D-Fructose 1,6-bisphosphate + H2O <=> D-Fructose 6-phosphate + Orthophosphate (R00762, EC 3.1.3.11). Catalysed by fructose-1,6-bisphosphatase II: glpX (KGP17_26380); fructose-1,6-bisphosphatase I: fbp (KGP17_02120).
* D-Ribose <=> D-Ribose 5-phosphate. ATP + D-Ribose <=> ADP + D-Ribose 5-phosphate (R01051, EC 2.7.1.15). Catalysed by ribokinase: rbsK (KGP17_26960).
* alpha-D-Ribose 1-phosphate <=> D-Ribose 5-phosphate (R01057, EC 5.4.2.2, 5.4.2.7). Catalysed by phosphoglucomutase: pgm (KGP17_07410); phosphopentomutase: deoB (KGP17_03395).
* 2-Deoxy-D-ribose 1-phosphate <=> 2-Deoxy-D-ribose 5-phosphate (R02749, EC 5.4.2.7). Catalysed by phosphopentomutase: deoB.
* Deoxyribose <=> 2-Deoxy-D-ribose 5-phosphate. 2-Deoxy-D-ribose 5-phosphate + ADP <=> Deoxyribose + ATP (R02750, EC 2.7.1.15). Catalysed by ribokinase: rbsK.

## Modules complete in this genome
* PRPP biosynthesis, ribose-5P => PRPP (M00005)
* Pentose phosphate pathway, non-oxidative phase, fructose-6P => ribose-5P (M00007)
* Entner-Doudoroff pathway, glucose-6P => glyceraldehyde-3P + pyruvate (M00008)
